Shewanella_baltica_S30_bc25_testmultiplegenomes (TheMEMOLab/SalmonMicrobialGenomeAtlas_SMGA): D-Glutamine and D-glutamate metabolism
Organism: Shewanella baltica
3 reactions and 4 genes.
The model file names no subsystems; reactions are grouped by the subsystem or pathway that their identifiers have in BiGG, VMH, KEGG or MetaCyc, so a group may be only a fragment of its pathway.

- L-Glutamate ⇌ D-Glutamate in the cytosol. glutamate racemase (EC 5.1.1.3), encoded by Shewanella_baltica_S30_bc25__testmultiplegenomes.RAST.CDS.191 or Shewanella_baltica_S30_bc25__testmultiplegenomes.RAST.CDS.3574.
- ATP + D-Glutamate + UDP-N-acetylmuramoyl-L-alanine → H+ + ADP + Phosphate + UDP-N-acetylmuramoyl-L-alanyl-D-glutamate in the cytosol. UDP N acetylmuramoyl L alanine D glutamate ligaseADP forming (EC 6.3.2.9), encoded by Shewanella_baltica_S30_bc25__testmultiplegenomes.RAST.CDS.4174.
- ATP + L-Alanine + UDP-N-acetylmuramate → H+ + ADP + Phosphate + UDP-N-acetylmuramoyl-L-alanine in the cytosol. UDP N acetylmuramate L alanine ligase ADP forming (EC 6.3.2.8), encoded by Shewanella_baltica_S30_bc25__testmultiplegenomes.RAST.CDS.4171.

Genes: Shewanella_baltica_S30_bc25__testmultiplegenomes.RAST.CDS.191, Shewanella_baltica_S30_bc25__testmultiplegenomes.RAST.CDS.3574, Shewanella_baltica_S30_bc25__testmultiplegenomes.RAST.CDS.4174, Shewanella_baltica_S30_bc25__testmultiplegenomes.RAST.CDS.4171